1930012.0 (lanl/friendlyNets): Lysine biosynthesis
Organism: Christensenellaceae bacterium Phil1
8 reactions and 5 genes.
The model file names no subsystems; reactions are grouped by the subsystem or pathway that their identifiers have in BiGG, VMH, KEGG or MetaCyc, so a group may be only a fragment of its pathway.

reaction | equation | compartment | EC | gene rule | PMID
rxn02011_c0: UDP-N-acetylmuramoyl-L-alanyl-D-glutamate:(L)-meso-2,6-diaminoheptanedioate gamma-ligase (ADP-forming) | meso-2,6-Diaminopimelate + UDP-N-acetylmuramoyl-L-alanyl-D-glutamate + ATP → UDP-N-acetylmuramoyl-L-alanyl-D-gamma-glutamyl-meso-2-6-diaminopimelate + ADP + Phosphate + H+ | cytosol | 6.3.2.13 | MCI7530740.1 | -
rxn03164_c0: UDP-N-acetylmuramoyl-L-alanyl-D-glutamyl-meso-2,6-diaminoheptanedioate:D-alanyl-D-alanine ligase(ADP-forming) | ATP + Ala-Ala + UDP-N-acetylmuramoyl-L-alanyl-D-gamma-glutamyl-meso-2-6-diaminopimelate → ADP + Phosphate + H+ + UDP-N-acetylmuramoyl-L-alanyl-D-glutamyl-6-carboxy-L-lysyl-D-alanyl- D-alanine | cytosol | 6.3.2.10, 6.3.2.15 | MCI7529973.1 | -
rxn01991_c0: meso-2,6-diaminoheptanedioate:NADP+ oxidoreductase (deaminating) | H2O + NADP + meso-2,6-Diaminopimelate ⇌ L-2-Amino-6-oxopimelate + NADPH + NH3 + H+ | cytosol | 1.4.1.16 | MCI7530651.1 | -
rxn03012_c0: rxn03012 | L-2-Amino-6-oxopimelate → H2O + H+ + tetrahydrodipicolinate | cytosol | 3.5.99.- | - | -
rxn02929_c0: 2,3,4,5-Tetrahydrodipicolinate:NADP+ oxidoreductase | tetrahydrodipicolinate + NADP ⇌ NADPH + H+ + Dihydrodipicolinate | cytosol | 1.3.1.26 | MCI7531185.1 | -
rxn39452_c0: 2,3,4,5-tetrahydrodipicolinate:NADP+ 4-oxidoreductase | H2O + NADP + tetrahydrodipicolinate ⇌ NADPH + H+ + (2S,4S)-4-Hydroxy-2,3,4,5-tetrahydrodipicolinate | cytosol | - | MCI7531185.1 | -
rxn40037_c0: L-aspartate-4-semialdehyde hydro-lyase [adding pyruvate and cyclizing; (2S,4S)-4-hydroxy-2,3,4,5-tetrahydrodipicolinate-forming] | Pyruvate + L-Aspartate4-semialdehyde ⇌ (2S,4S)-4-Hydroxy-2,3,4,5-tetrahydrodipicolinate + H2O + H+ | cytosol | 4.3.3.7 | MCI7531184.1 | -
rxn39451_c0: 2,3,4,5-tetrahydrodipicolinate:NAD+ 4-oxidoreductase | H2O + NAD + tetrahydrodipicolinate ⇌ NADH + H+ + (2S,4S)-4-Hydroxy-2,3,4,5-tetrahydrodipicolinate | cytosol | 1.17.1.8 | MCI7531185.1 | -

Genes: MCI7530740.1, MCI7530651.1, MCI7529973.1, MCI7531185.1, MCI7531184.1